Cardiolipin Biosynthesis CL(a-13:0/a-13:0/i-16:0/a-15:0)[rac] (SMP0588944)

Organism: Rattus norvegicus
Category: Metabolite Pathway / Metabolic
Propagated by homology from SMP0356338

Summary
Cardiolipin (CL) is an important component of the inner mitochondrial membrane where it constitutes about 20% of the total lipid composition. It is essential for the optimal function of numerous enzymes that are involved in mitochondrial energy metabolism (Wikipedia). Cardiolipin biosynthesis occurs mainly in the mitochondria, but there also exists an alternative synthesis route for CDP-diacylglycerol that takes place in the endoplasmic reticulum. This second route may supplement this pathway. All membrane-localized enzymes are coloured dark green in the image. First, dihydroxyacetone phosphate (or glycerone phosphate) from glycolysis is used by the cytosolic enzyme glycerol-3-phosphate dehydrogenase [NAD(+)] to synthesize sn-glycerol 3-phosphate. Second, the mitochondrial outer membrane enzyme glycerol-3-phosphate acyltransferase esterifies an acyl-group to the sn-1 position of sn-glycerol 3-phosphate to form 1-acyl-sn-glycerol 3-phosphate (lysophosphatidic acid or LPA). Third, the enzyme 1-acyl-sn-glycerol-3-phosphate acyltransferase converts LPA into phosphatidic acid (PA or 1,2-diacyl-sn-glycerol 3-phosphate) by esterifying an acyl-group to the sn-2 position of the glycerol backbone. PA is then transferred to the inner mitochondrial membrane to continue cardiolipin synthesis. Fourth, magnesium-dependent phosphatidate cytidylyltransferase catalyzes the conversion of PA into CDP-diacylglycerol. Fifth, CDP-diacylglycerol--glycerol-3-phosphate 3-phosphatidyltransferase synthesizes phosphatidylglycerophosphate (PGP). Sixth, phosphatidylglycerophosphatase and protein-tyrosine phosphatase dephosphorylates PGP to form phosphatidylglycerol (PG). Last, cardiolipin synthase catalyzes the synthesis of cardiolipin by transferring a phosphatidyl group from a second CDP-diacylglycerol to PG. It requires a divalent metal cation cofactor.

References
PMID 15057822, PMID 22673903, PMID 15489334, PMID 15632090